Organism: Homo sapiens
Category: Metabolite Pathway / Metabolic

Summary
A triglyceride (TG, triacylglycerol, TAG, or triacylglyceride) is an ester derived from glycerol and three fatty acids. Triglycerides are the main constituents of body fat in humans and other animals, as well as vegetable fat. They are also present in the blood to enable the bidirectional transference of adipose fat and blood glucose from the liver, and are a major component of human skin oils. (Wikipedia) De novo biosynthesis of triglycerides is also known as the phosphatidic acid pathway, and it is mainly associated with the liver and adipose tissue. All membrane-localized enzymes are coloured dark green in the image. First, dihydroxyacetone phosphate (or glycerone phosphate) from glycolysis is used by the cytosolic enzyme glycerol-3-phosphate dehydrogenase [NAD(+)] to synthesize sn-glycerol 3-phosphate. Second, the mitochondrial outer membrane enzyme glycerol-3-phosphate acyltransferase esterifies an acyl-group to the sn-1 position of sn-glycerol 3-phosphate to form 1-acyl-sn-glycerol 3-phosphate (lysophosphatidic acid or LPA). The next three steps are localized to the endoplasmic reticulum membrane. The enzyme 1-acyl-sn-glycerol-3-phosphate acyltransferase converts LPA into phosphatidic acid (1,2-diacyl-sn-glycerol 3-phosphate) by esterifying an acyl-group to the sn-2 position of the glycerol backbone. Next, magnesium-dependent phosphatidate phosphatase catalyzes the conversion of phosphatidic acid into diacylglycerol. Last, the enzyme diacylglycerol O-acyltransferase synthesizes triacylglycerol from diacylglycerol and a fatty acyl-CoA.

Steps
1. NADH + Dihydroxyacetone phosphate + Hydrogen Ion => NAD + Glycerol 3-phosphate; catalysed by Glycerol-3-phosphate dehydrogenase [NAD(+)], cytoplasmic (GPD1)
2. Pentadecanoyl-CoA + Glycerol 3-phosphate => Coenzyme A + LPA(15:0/0:0); catalysed by Glycerol-3-phosphate acyltransferase 1, mitochondrial (GPAM)
3. Docosanoyl-CoA + LPA(15:0/0:0) => Coenzyme A + PA(15:0/22:0); catalysed by 1-acyl-sn-glycerol-3-phosphate acyltransferase alpha (AGPAT1)
4. PA(15:0/22:0) + Water => DG(15:0/22:0/0:0) + Phosphate; catalysed by Phosphatidate phosphatase LPIN1 (LPIN1)
5. Nervonoyl-CoA + DG(15:0/22:0/0:0) => Coenzyme A + TG(15:0/22:0/24:1(15Z)); catalysed by Diacylglycerol O-acyltransferase 1 (DGAT1)

Linked pathways
Glycolysis via Dihydroxyacetone phosphate

Proteins
Glycerol-3-phosphate acyltransferase 1, mitochondrial (GPAM, Q9HCL2); Glycerol-3-phosphate dehydrogenase [NAD(+)], cytoplasmic (GPD1, P21695); 1-acyl-sn-glycerol-3-phosphate acyltransferase alpha (AGPAT1, Q99943); Diacylglycerol O-acyltransferase 1 (DGAT1, O75907); Phosphatidate phosphatase LPIN1 (LPIN1, Q14693)

Metabolites
Coenzyme A; DG(15:0/22:0/0:0); Dihydroxyacetone phosphate; Docosanoyl-CoA; Glycerol 3-phosphate; Hydrogen Ion; LPA(15:0/0:0); NAD; NADH; Nervonoyl-CoA; PA(15:0/22:0); Pentadecanoyl-CoA; Phosphate; TG(15:0/22:0/24:1(15Z)); Water

References
PMID 18238778, PMID 21873652, PMID 16214399, PMID 8944226, PMID 24549054, PMID 7772607, PMID 14702039, PMID 17974005

Pathway: De Novo Triacylglycerol Biosynthesis TG(15:0/22:0/24:1(15Z)) (SMP0017062, PW017937)